Glutamate metabolism in Eggerthella lenta DSM 2243
Subsystem of AGORA2 Eggerthella lenta DSM 2243, a genome-scale metabolic model of Eggerthella lenta DSM 2243, version 2.01. It holds 6 reactions and 6 genes.

1. L-Alanine Transaminase, EC 2.6.1.2
   2-Oxoglutarate + L-alanine <-> L-glutamate + Pyruvate  (cytosol)
   Genes: 479437.5.1523.peg

2. Glutamine Synthetase, EC 6.3.1.2
   ATP + L-glutamate + Ammonium -> ADP + L-glutamine + proton + hydrogenphosphate  (cytosol)
   Genes: 479437.5.2082_18.peg or 479437.5.390_19.peg

3. glutamate synthase (NADPH), EC 1.4.1.13
   2-Oxoglutarate + L-glutamine + proton + Nicotinamide adenine dinucleotide phosphate - reduced -> 2 L-glutamate + Nicotinamide adenine dinucleotide phosphate  (cytosol)
   Genes: g.1738.peg.3158

4. Glutamate Decarboxylase, EC 4.1.1.15
   L-glutamate + proton -> 4-Aminobutanoate + Carbon dioxide  (cytosol)
   Genes: g.1738.peg.249

5. glutamate racemase, EC 5.1.1.3
   D-Glutamate <-> L-glutamate  (cytosol)
   Genes: 479437.5.2021.peg

6. 1-pyrroline-5-carboxylate dehydrogenase, EC 1.5.1.12
   1-Pyrroline-5-carboxylate + 2 Water + Nicotinamide adenine dinucleotide -> L-glutamate + proton + Nicotinamide adenine dinucleotide - reduced  (cytosol)